# De Novo Triacylglycerol Biosynthesis TG(22:0/17:0/i-12:0) (SMP0109850, PW110893)

Organism: Bos taurus
Category: Metabolic
Propagated by homology from PW037030

## Reactions and transport
1. NADH + Dihydroxyacetone phosphate + Hydrogen Ion => NAD + Glycerol 3-phosphate; catalysed by Glycerol-3-phosphate dehydrogenase [NAD(+)], cytoplasmic (GPD1)
2. Docosanoyl-CoA + Glycerol 3-phosphate => Coenzyme A + LPA(22:0/0:0); catalysed by Dihydroxyacetone phosphate acyltransferase (GNPAT)
3. Transport: LPA(22:0/0:0) [Mitochondrial Outer Membrane] => LPA(22:0/0:0) [Endoplasmic Reticulum Membrane]
4. Heptadecanoyl-CoA + LPA(22:0/0:0) => Coenzyme A + PA(22:0/17:0); catalysed by 1-acyl-sn-glycerol-3-phosphate acyltransferase alpha (AGPAT1)
5. Water + PA(22:0/17:0) => Phosphate + DG(22:0/17:0/0:0); catalysed by Lipin 1 (LPIN1)
6. Isododecanoyl-CoA + DG(22:0/17:0/0:0) => Coenzyme A + TG(22:0/17:0/i-12:0); catalysed by Diacylglycerol O-acyltransferase 1 (DGAT1)

## Linked pathways
Glycolysis via Dihydroxyacetone phosphate

## Proteins
Glycerol-3-phosphate dehydrogenase [NAD(+)], cytoplasmic (GPD1, Q5EA88); Dihydroxyacetone phosphate acyltransferase (GNPAT, A4IF87); Lipin 1 (LPIN1, E1BPE8); Diacylglycerol O-acyltransferase 1 (DGAT1, Q8MK44); 1-acyl-sn-glycerol-3-phosphate acyltransferase alpha (AGPAT1, Q95JH2)

## Metabolites
Coenzyme A; DG(22:0/17:0/0:0); Dihydroxyacetone phosphate; Docosanoyl-CoA; Glycerol 3-phosphate; Heptadecanoyl-CoA; Hydrogen Ion; Isododecanoyl-CoA; LPA(22:0/0:0); NAD; NADH; PA(22:0/17:0); Phosphate; TG(22:0/17:0/i-12:0); Water

## Description
A triglyceride (TG, triacylglycerol, TAG, or triacylglyceride) is an ester derived from glycerol and three fatty acids. Triglycerides are the main constituents of body fat in humans and other animals, as well as vegetable fat. They are also present in the blood to enable the bidirectional transference of adipose fat and blood glucose from the liver, and are a major component of human skin oils (Wikipedia). De novo biosynthesis of triglycerides is also known as the phosphatidic acid pathway, and it is mainly associated with the liver and adipose tissue. All membrane-localized enzymes are coloured dark green in the image. First, dihydroxyacetone phosphate (or glycerone phosphate) from glycolysis is used by the cytosolic enzyme glycerol-3-phosphate dehydrogenase [NAD(+)] to synthesize sn-glycerol 3-phosphate. Second, the mitochondrial outer membrane enzyme glycerol-3-phosphate acyltransferase esterifies an acyl-group to the sn-1 position of sn-glycerol 3-phosphate to form 1-acyl-sn-glycerol 3-phosphate (lysophosphatidic acid or LPA). The next three steps are localized to the endoplasmic reticulum membrane. The enzyme 1-acyl-sn-glycerol-3-phosphate acyltransferase converts LPA into phosphatidic acid (1,2-diacyl-sn-glycerol 3-phosphate) by esterifying an acyl-group to the sn-2 position of the glycerol backbone. Next, magnesium-dependent phosphatidate phosphatase catalyzes the conversion of phosphatidic acid into diacylglycerol. Last, the enzyme diacylglycerol O-acyltransferase synthesizes triacylglycerol from diacylglycerol and a fatty acyl-CoA.

## References
PMID 8944226